Sulfur metabolism in Escherichia coli EC1735
Subsystem of AGORA2 Escherichia coli EC1735, a genome-scale metabolic model of Escherichia coli EC1735, version 2.01. It holds 12 reactions and 21 genes.

reaction | equation | compartment | EC | gene rule | PMID
S-Alkyl-L-cysteine S-oxide alkyl-sulfenate-lyase | S-Alkyl-L-cysteine S-oxide <-> 2-aminoacrylic acid + Alkyl sulfenate | cytosol | - | BE10_RS07295 or WP_001302355.1 | -
thiol-containing-reductant:hydroperoxide oxidoreductase | 2 Aryl thiol + Hydroperoxide <-> H2O + alcohol + Oxidized thiol-containing reductant (R-S-S-R) | cytosol | - | WP_000152320.1 or WP_001068682.1 | -
S-Methyl-3-phospho-1-thio-D-glycerate phosphohydrolase | H2O + S-Methyl-3-phospho-1-thio-D-glycerate <-> H+ + S-Methyl-1-thio-D-glycerate + phosphate | cytosol | - | BE10_RS05660 or WP_000032691.1 | -
Sulfoacetaldehyde acetyltransferase | phosphate + Sulfoacetaldehyde -> Acetyl phosphate + H+ + Sulfite | cytosol | 2.3.3.15 | BE10_RS22670 or WP_001285914.1 | -
sulfite reductase (NADPH2) | 5 H+ + 3 NADPH + Sulfite -> 3 H2O + Hydrogen sulfide + 3 NADP+ | cytosol | 1.8.1.2 | 1005537.3.3543_14.peg or 1005537.3.3544_15.peg | -
Thiosulfate thiol sulfurtransferase | 2 Reduced glutathione + thiosulfate(2-) <-> Oxidized glutathione + Hydrogen sulfide + Sulfite | cytosol | - | WP_000144581.1 | -
Thiosulfate Sulfurtransferase | hydrogen cyanide + thiosulfate(2-) <-> H+ + Sulfite + thiocyanate | cytosol | 2.8.1.1 | BE10_RS05455 | -
Sulfate adenyltransferase | ATP + GTP + H2O + sulfate -> 5-adenylyl sulfate(2-) + GDP + phosphate + Diphosphate | cytosol | 2.7.7.4 | BE10_RS08585 and (WP_000372111.1 or BE10_RS08580) | -
Taurine dioxygenase | 2-Oxoglutarate + O2 + Taurine -> Aminoacetaldehyde + CO2 + H+ + Sulfite + Succinate | cytosol | 1.14.11.17 | BE10_RS22495 | -
FMN-dependent monooxygenase taurine | Reduced FMN + O2 + Taurine -> Aminoacetaldehyde + FMN + H2O + H+ + Sulfite | cytosol | - | BE10_RS19590 or WP_000055981.1 | -
AMP,sulfite:thioredoxin-disulfide oxidoreductase(adenosine-5-phosphosulfate-forming) | H2O + Phosphoadenosine phosphosulfate + Reduced thioredoxin -> AMP + 2 H+ + phosphate + Sulfite + Oxidized thioredoxin | cytosol | 1.8.4.10 | unknown gene and BE10_RS08530 | -
Thioredoxin reductase (EC 1.8.1.9) | H+ + NADPH + Oxidized thioredoxin <-> NADP+ + Reduced thioredoxin | cytosol | 1.8.1.9 | BE10_RS19815 or WP_000537418.1 | -